One subsystem of AGORA2 Escherichia coli M718, a genome-scale metabolic model of Escherichia coli M718, version 2.01: 26 reactions and 37 genes.

- Citrate ⇌ cis-Aconitate + H2O in the cytosol. aconitase (half-reaction A, Citrate hydro-lyase) (EC 4.2.1.3), encoded by ECJG_RS23080 or (ECJG_RS17140 and ECJG_RS17140). MetaNetX MNXR443.
- cis-Aconitate + H2O ⇌ Isocitrate in the cytosol. aconitase (half-reaction B, Isocitrate hydro-lyase) (EC 4.2.1.3), encoded by ECJG_RS23080 or (ECJG_RS17140 and ECJG_RS17140). MetaNetX MNXR30609.
- Isocitrate + NAD+ → 2-Oxoglutarate + CO2 + NADH in the cytosol. isocitrate dehydrogenase NAD irreversible, no gene assigned.
- 2-Oxoglutarate + H+ + Thiamine diphosphate → 3-Carboxy-1-hydroxypropyl-ThPP + CO2 in the cytosol. 2-oxoglutarate dehydrogenase (EC 1.2.4.2), encoded by 656419.3.1000_11.peg or 656419.3.1002_12.peg or 656419.3.281_13.peg. MetaNetX MNXR70375.
- 3-Carboxy-1-hydroxypropyl-ThPP + lipoamide ⇌ S-Succinyldihydrolipoamide + Thiamine diphosphate in the cytosol. 3-Carboxy-1-hydroxypropyl-ThPP:lipoamide (EC 1.2.4.2), encoded by 656419.3.1000_11.peg or 656419.3.1002_12.peg or 656419.3.281_13.peg. MetaNetX MNXR79613.
- Isocitrate + NADP+ → 2-Oxoglutarate + CO2 + NADPH in the cytosol. Isocitrate Dehydrogenase (NADP) (EC 1.1.1.42), encoded by 656419.3.1482_7.peg.
- Isocitrate → glyoxylate + Succinate in the cytosol. Isocitrate lyase (EC 4.1.3.1), encoded by 656419.3.5230_41.peg. MetaNetX MNXR31733.
- FAD + Succinate → FADH2 + Fumarate in the cytosol. succinate dehydrogenase, no gene assigned.
- Fumarate + Menaquinol 8 → Menaquinone 8 + Succinate in the cytosol. fumarate reductase (EC 1.3.99.1), encoded by 656419.3.5403_26.peg or 656419.3.5404_24.peg. MetaNetX MNXR26704.
- L-malate + Menaquinone 8 → Menaquinol 8 + Oxaloacetate in the cytosol. Malate dehydrogenase (menaquinone 8 as acceptor) (EC 1.1.5.4), encoded by 656419.3.2973_40.peg. MetaNetX MNXR26688.
- L-malate + NAD+ ⇌ H+ + NADH + Oxaloacetate in the cytosol. Malate Dehydrogenase (EC 1.1.1.299, 1.1.1.37), encoded by 656419.3.4216_38.peg. Rhea 21435; KEGG R00342; MetaNetX MNXR101439.
- ITP(3-) + Oxaloacetate → CO2 + IDP(3-) + Phosphoenolpyruvate in the cytosol. ITP oxaloacetate carboxy lyase adding ITP phosphoenolpyruvate forming, irreversible, encoded by ECJG_RS04110.
- Citrate + CoA + H+ ⇌ Acetyl-CoA + H2O + Oxaloacetate in the cytosol. Oxaloacetate synthase, reversible (EC 2.3.3.1, 2.3.3.3, 4.1.3.7), encoded by 656419.3.993.peg. MetaNetX MNXR1298.
- ATP + Oxaloacetate → ADP + CO2 + Phosphoenolpyruvate in the cytosol. phosphoenolpyruvate carboxykinase (EC 4.1.1.49), encoded by ECJG_RS05450.
- Menaquinone 8 + Succinate → Fumarate + Menaquinol 8 in the cytosol. succinate dehydrogenase (irreversible) (menaquinone8), encoded by 656419.3.995_29.peg or 656419.3.996_33.peg.
- 2-Demethylmenaquinol 8 + Fumarate → 2-Demethylmenaquinone 8 + Succinate in the cytosol. fumarate reductase (EC 1.3.99.1), encoded by 656419.3.5403_26.peg or 656419.3.5404_24.peg. MetaNetX MNXR69006.
- Ubiquinone-8 + Succinate → Fumarate + Ubiquinol-8 in the cytosol. succinate dehydrogenase (irreversible) (EC 1.3.5.2), encoded by 656419.3.995_29.peg or 656419.3.996_33.peg. MetaNetX MNXR69008.
- Fumarate + Ubiquinol-8 → Ubiquinone-8 + Succinate in the cytosol. fumarate reductase (EC 1.3.99.1), no gene assigned.
- ATP + CoA + Succinate ⇌ ADP + phosphate + Succinyl-CoA in the cytosol. succinyl-CoA synthetase (ADP-forming) (EC 6.2.1.5), encoded by 656419.3.1003_21.peg or 656419.3.1004_20.peg. MetaNetX MNXR4958.
- dihydrolipoamide + Succinyl-CoA → S-Succinyldihydrolipoamide + CoA in the cytosol. succinyl-CoA:enzyme N6-(dihydrolipoyl)lysine S-succinyltransferase, irreversible, encoded by 656419.3.1000_11.peg or 656419.3.1002_12.peg or 656419.3.281_13.peg.
- Fumarate + H2O ⇌ L-malate in the cytosol. Fumarase (EC 4.2.1.2), encoded by 656419.3.1008_37.peg or 656419.3.2317_36.peg or 656419.3.2318_34.peg or 656419.3.5369_34.peg or 656419.3.5388_36.peg. Rhea 12463; KEGG R01082; MetaNetX MNXR99705.
- FAD + L-malate → FADH2 + Oxaloacetate in the cytosol. (S)-Malate:FAD oxidoreductase, irreversible, encoded by WP_000758063.1 or ECJG_RS11530.
- L-malate + Ubiquinone-8 → Oxaloacetate + Ubiquinol-8 in the cytosol. Malate dehydrogenase (ubiquinone 8 as acceptor) (EC 1.1.5.4), encoded by 656419.3.2973_40.peg. MetaNetX MNXR69427.
- L-malate + NAD+ → CO2 + NADH + Pyruvate in the cytosol. malic enzyme (NAD) (EC 1.1.1.38), encoded by WP_000433464.1 or ECJG_RS15060. MetaNetX MNXR3470.
- Citrate → Acetate + Oxaloacetate in the cytosol. Citrate Lyase (EC 4.1.3.6), encoded by ECJG_RS20395 or ECJG_RS20400 or ECJG_RS20390. Rhea 10763; KEGG R00362; MetaNetX MNXR96731.
- FADH2 + Ubiquinone-8 ⇌ FAD + Ubiquinol-8 in the cytosol. succinate dehyrdogenase (EC 1.3.99.1), encoded by ((ECJG_RS19945 or WP_000775540.1 or ECJG_RS00820) and (ECJG_RS00825 or ECJG_RS19940)) or ECJG_RS19955 or ECJG_RS19950. MetaNetX MNXR84240.

Subsystem: Citric acid cycle